AGORA2 Streptococcus mitis 11 5: Nucleotide salvage pathway
Organism: Streptococcus mitis 11 5
4 reactions and 6 genes.

1. Adenine Phosphoribosyltransferase, EC 2.4.2.7, 2.4.2.8
   Adenine + 5-Phospho-alpha-D-ribose 1-diphosphate => AMP + Diphosphate  (cytosol)
   Genes: KK076_RS07090 [WP_001049318.1] or D064_RS0111185
   Rhea 16612; KEGG R00190; MetaNetX MNXR95482

2. Guanine Phosphoribosyltransferase, EC 2.4.2.22, 2.4.2.7, 2.4.2.8
   Guanine + 5-Phospho-alpha-D-ribose 1-diphosphate => GMP + Diphosphate  (cytosol)
   Genes: D064_RS13460
   Rhea 25427; KEGG R01229; MetaNetX MNXR100409

3. Hypoxanthine Phosphoribosyltransferase (Hypoxanthine), EC 2.4.2.8
   Hypoxanthine + 5-Phospho-alpha-D-ribose 1-diphosphate => IMP + Diphosphate  (cytosol)
   Genes: D064_RS13460
   Rhea 17976; KEGG R01132; MetaNetX MNXR100752

4. uracil phosphoribosyltransferase, EC 2.4.2.9
   5-Phospho-alpha-D-ribose 1-diphosphate + uracil => Diphosphate + UMP  (cytosol)
   Genes: D064_RS18660 and (D064_RS18660 or D064_RS16780 or upp [WP_000515974.1])
   KEGG R00966; MetaNetX MNXR105142